# De Novo Triacylglycerol Biosynthesis TG(14:1(9Z)/20:3(5Z,8Z,11Z)/20:4(5Z,8Z,11Z,14Z)) (SMP0088653, PW089672)

Organism: Rattus norvegicus
Category: Metabolic

## Description
A triglyceride (TG, triacylglycerol, TAG, or triacylglyceride) is an ester derived from glycerol and three fatty acids. Triglycerides are the main constituents of body fat in humans and other animals, as well as vegetable fat. They are also present in the blood to enable the bidirectional transference of adipose fat and blood glucose from the liver, and are a major component of human skin oils (Wikipedia). De novo biosynthesis of triglycerides is also known as the phosphatidic acid pathway, and it is mainly associated with the liver and adipose tissue. All membrane-localized enzymes are coloured dark green in the image. First, dihydroxyacetone phosphate (or glycerone phosphate) from glycolysis is used by the cytosolic enzyme glycerol-3-phosphate dehydrogenase [NAD(+)] to synthesize sn-glycerol 3-phosphate. Second, the mitochondrial outer membrane enzyme glycerol-3-phosphate acyltransferase esterifies an acyl-group to the sn-1 position of sn-glycerol 3-phosphate to form 1-acyl-sn-glycerol 3-phosphate (lysophosphatidic acid or LPA). The next three steps are localized to the endoplasmic reticulum membrane. The enzyme 1-acyl-sn-glycerol-3-phosphate acyltransferase converts LPA into phosphatidic acid (1,2-diacyl-sn-glycerol 3-phosphate) by esterifying an acyl-group to the sn-2 position of the glycerol backbone. Next, magnesium-dependent phosphatidate phosphatase catalyzes the conversion of phosphatidic acid into diacylglycerol. Last, the enzyme diacylglycerol O-acyltransferase synthesizes triacylglycerol from diacylglycerol and a fatty acyl-CoA.

## Proteins
Glycerol-3-phosphate dehydrogenase [NAD(+)] (Gpd1l, D3ZAP9); Glycerol-3-phosphate acyltransferase 2, mitochondrial (Gpat2, D3ZI76); 1-acylglycerol-3-phosphate O-acyltransferase 1; Lipin 2; Diacylglycerol O-acyltransferase 1 (Dgat1, Q9ERM3)

## Metabolites
Arachidonyl-CoA; Coenzyme A; DG(14:1(9Z)/20:3(5Z,8Z,11Z)/0:0); Dihydroxyacetone phosphate; Glycerol 3-phosphate; Hydrogen Ion; LPA(14:1(9Z)/0:0); Meadoyl-CoA; Myristoleoyl-CoA; NAD; NADH; PA(14:1(9Z)/20:3(5Z,8Z,11Z)); Phosphate; TG(14:1(9Z)/20:3(5Z,8Z,11Z)/20:4(5Z,8Z,11Z,14Z)); Water

## Reactions and transport
1. NADH + Dihydroxyacetone phosphate + Hydrogen Ion => NAD + Glycerol 3-phosphate; enzyme: Glycerol-3-phosphate dehydrogenase [NAD(+)], cytoplasmic (Gpd1l)
2. Myristoleoyl-CoA + Glycerol 3-phosphate => Coenzyme A + LPA(14:1(9Z)/0:0); enzyme: Glycerol-3-phosphate acyltransferase 2, mitochondrial (Gpat2)
3. Transport: LPA(14:1(9Z)/0:0) [Mitochondrial Outer Membrane] => LPA(14:1(9Z)/0:0) [Endoplasmic Reticulum Membrane]
4. Meadoyl-CoA + LPA(14:1(9Z)/0:0) => Coenzyme A + PA(14:1(9Z)/20:3(5Z,8Z,11Z)); enzyme: 1-acylglycerol-3-phosphate O-acyltransferase 1
5. Water + PA(14:1(9Z)/20:3(5Z,8Z,11Z)) => DG(14:1(9Z)/20:3(5Z,8Z,11Z)/0:0) + Phosphate; enzyme: Lipin 2
6. DG(14:1(9Z)/20:3(5Z,8Z,11Z)/0:0) + Arachidonyl-CoA => Coenzyme A + TG(14:1(9Z)/20:3(5Z,8Z,11Z)/20:4(5Z,8Z,11Z,14Z)); enzyme: Diacylglycerol O-acyltransferase (Dgat1)

## Linked pathways
Glycolysis via Dihydroxyacetone phosphate